One subsystem of AGORA2 Acinetobacter baumannii ABNIH14, a genome-scale metabolic model of Acinetobacter baumannii ABNIH14, version 2.01: 10 reactions and 8 genes.

- D-Erythrose 4-phosphate + H2O + NAD+ ⇌ 4-Phospho-D-erythronate + 2 H+ + NADH in the cytosol. Erythrose 4-phosphate dehydrogenase (EC 1.2.1.72), encoded by 1094478.3.3080.peg. MetaNetX MNXR1822.
- 4-Phospho-D-erythronate + NAD+ ⇌ H+ + NADH + 2-Oxo-3-hydroxy-4-phosphobutanoate in the cytosol. Erythronate 4-phosphate (4per) dehydrogenase (EC 1.1.1.290), encoded by 1094478.3.3224_3.peg. MetaNetX MNXR4160.
- L-glutamate + 2-Oxo-3-hydroxy-4-phosphobutanoate ⇌ 2-Oxoglutarate + O-Phospho-4-hydroxy-L-threonine in the cytosol. O-Phospho-4-hydroxy-L-threonine:2-oxoglutarate aminotransferase (EC 2.6.1.52), encoded by 1094478.3.2305.peg. MetaNetX MNXR32039.
- H2O + O-Phospho-4-hydroxy-L-threonine → 4-Hydroxy-L-threonine + phosphate in the cytosol. 4-Hydroxy-L-threonine synthase (EC 4.2.3.1), encoded by ABNIH14_RS27210. MetaNetX MNXR239.
- NAD+ + O-Phospho-4-hydroxy-L-threonine ⇌ 2-Amino-3-oxo-4-phosphonooxybutyrate + H+ + NADH in the cytosol. NAD-dependent threonine 4-phosphate dehydrogenase (EC 1.1.1.262), encoded by 1094478.3.2973_6.peg. MetaNetX MNXR85368.
- 3-Amino-2-oxopropyl phosphate + 1-deoxy-D-xylulose 5-phosphate → 2 H2O + H+ + Pyridoxine 5-phosphate + phosphate in the cytosol. pyridoxine 5-phosphate synthase (EC 2.6.99.2), encoded by 1094478.3.106.peg. MetaNetX MNXR8716.
- O2 + Pyridoxine 5-phosphate → Hydrogen peroxide + Pyridoxal 5-phosphate in the cytosol. Pyridoxine 5-Phosphate Oxidase (EC 1.4.3.5), encoded by 1094478.3.887.peg. MetaNetX MNXR4138.
- NAD+ + Pyridoxine 5-phosphate → H+ + NADH + Pyridoxal 5-phosphate in the cytosol. pyridoxine 5-phosphate oxidase (anaerboic (EC 1.4.3.5), no gene assigned.
- Glyceraldehyde 3-phosphate + L-glutamine + D-ribulose 5-phosphate(2-) → L-glutamate + 3 H2O + H+ + phosphate + Pyridoxal 5-phosphate in the cytosol. Pyridoxine biosynthesis glutamine amidotransferase (EC 2.4.2.-), no gene assigned. MetaNetX MNXR79873.
- H2O + O2 + Pyridoxamine 5-phosphate → Hydrogen peroxide + Ammonium + Pyridoxal 5-phosphate in the cytosol. Pyridoxamine 5-Phosphate Oxidase (EC 1.4.3.5), encoded by ABNIH14_RS24950. MetaNetX MNXR84084.

Genes: ABNIH14_RS27210, 1094478.3.3080.peg, 1094478.3.2305.peg, 1094478.3.887.peg, 1094478.3.106.peg, 1094478.3.3224_3.peg, 1094478.3.2973_6.peg, ABNIH14_RS24950

Subsystem: Vitamin B6 metabolism